# De Novo Triacylglycerol Biosynthesis TG(8:0/i-17:0/i-21:0) (SMP0110343, PW111386)

Organism: Bos taurus
Category: Metabolite Pathway / Metabolic
Propagated by homology from SMP0037688

## Description
A triglyceride (TG, triacylglycerol, TAG, or triacylglyceride) is an ester derived from glycerol and three fatty acids. Triglycerides are the main constituents of body fat in humans and other animals, as well as vegetable fat. They are also present in the blood to enable the bidirectional transference of adipose fat and blood glucose from the liver, and are a major component of human skin oils (Wikipedia). De novo biosynthesis of triglycerides is also known as the phosphatidic acid pathway, and it is mainly associated with the liver and adipose tissue. All membrane-localized enzymes are coloured dark green in the image. First, dihydroxyacetone phosphate (or glycerone phosphate) from glycolysis is used by the cytosolic enzyme glycerol-3-phosphate dehydrogenase [NAD(+)] to synthesize sn-glycerol 3-phosphate. Second, the mitochondrial outer membrane enzyme glycerol-3-phosphate acyltransferase esterifies an acyl-group to the sn-1 position of sn-glycerol 3-phosphate to form 1-acyl-sn-glycerol 3-phosphate (lysophosphatidic acid or LPA). The next three steps are localized to the endoplasmic reticulum membrane. The enzyme 1-acyl-sn-glycerol-3-phosphate acyltransferase converts LPA into phosphatidic acid (1,2-diacyl-sn-glycerol 3-phosphate) by esterifying an acyl-group to the sn-2 position of the glycerol backbone. Next, magnesium-dependent phosphatidate phosphatase catalyzes the conversion of phosphatidic acid into diacylglycerol. Last, the enzyme diacylglycerol O-acyltransferase synthesizes triacylglycerol from diacylglycerol and a fatty acyl-CoA.

## Reactions and transport
1. NADH + Dihydroxyacetone phosphate + Hydrogen Ion => NAD + Glycerol 3-phosphate; catalysed by Glycerol-3-phosphate dehydrogenase [NAD(+)], cytoplasmic (GPD1)
2. Octanoyl-CoA + Glycerol 3-phosphate => Coenzyme A + LPA(8:0/0:0); catalysed by Dihydroxyacetone phosphate acyltransferase (GNPAT)
3. Transport: LPA(8:0/0:0) [Mitochondrial Outer Membrane] => LPA(8:0/0:0) [Endoplasmic Reticulum Membrane]
4. LPA(8:0/0:0) + Isoheptadecanoyl-CoA => Coenzyme A + PA(8:0/i-17:0); catalysed by 1-acyl-sn-glycerol-3-phosphate acyltransferase alpha (AGPAT1)
5. Water + PA(8:0/i-17:0) => DG(8:0/i-17:0/0:0) + Phosphate; catalysed by Lipin 1 (LPIN1)
6. DG(8:0/i-17:0/0:0) + Isoheneicosanoyl-CoA => TG(8:0/i-17:0/i-21:0) + Coenzyme A; catalysed by Diacylglycerol O-acyltransferase 1 (DGAT1)

## Linked pathways
Glycolysis via Dihydroxyacetone phosphate

## Proteins
Glycerol-3-phosphate dehydrogenase [NAD(+)], cytoplasmic (GPD1, Q5EA88); Dihydroxyacetone phosphate acyltransferase (GNPAT, A4IF87); Lipin 1 (LPIN1, E1BPE8); Diacylglycerol O-acyltransferase 1 (DGAT1, Q8MK44); 1-acyl-sn-glycerol-3-phosphate acyltransferase alpha (AGPAT1, Q95JH2)

## Metabolites
Coenzyme A; DG(8:0/i-17:0/0:0); Dihydroxyacetone phosphate; Glycerol 3-phosphate; Hydrogen Ion; Isoheneicosanoyl-CoA; Isoheptadecanoyl-CoA; LPA(8:0/0:0); NAD; NADH; Octanoyl-CoA; PA(8:0/i-17:0); Phosphate; TG(8:0/i-17:0/i-21:0); Water

## References
PMID 8944226, PMID 16305752, PMID 11860120, PMID 19393038, PMID 11827942, PMID 12077321